One subsystem of Salmonella_4 (cgj-tang/MAMBO_MCMC_run), a genome-scale metabolic model of an organism or community that the file does not name: 13 reactions and 15 genes.
The model file names no subsystems; reactions are grouped by the subsystem or pathway that their identifiers have in BiGG, VMH, KEGG or MetaCyc, so a group may be only a fragment of its pathway.

reaction | equation | compartment | EC | gene rule | PMID
GDP-L-fucose:NADP+ 4-oxidoreductase (3,5-epimerizing) | NADP + GDP-L-fucose <=> NADPH + H+ + GDP-4-dehydro-D-rhamnose | cytosol_0 | 1.1.1.271 | kb|g.1630.peg.20 | -
ATP:D-fructose-1-phosphate 6-phosphotransferase | ATP + D-fructose-1-phosphate <=> ADP + D-fructose-1,6-bisphosphate | cytosol_0 | 2.7.1.56 | unknown gene and (kb|g.1630.peg.4733) | -
D-sorbitol-6-phosphate:NAD 2-oxidoreductase | NAD + Sorbitol 6-phosphate <=> NADH + H+ + D-fructose-6-phosphate | cytosol_0 | 1.1.1.140 | kb|g.1630.peg.1938 | -
D-Fructose 1-phosphate D-glyceraldehyde-3-phosphate-lyase | D-fructose-1-phosphate <=> Glycerone-phosphate + D-Glyceraldehyde | cytosol_0 | 4.1.2.13 | kb|g.1630.peg.3238 | -
L-Fuculose-1-phosphate lactaldehyde-lyase | L-Fuculose1-phosphate <=> Glycerone-phosphate + L-Lactaldehyde | cytosol_0 | 4.1.2.17 | kb|g.1630.peg.1620 | -
L-Rhamnulose-1-phosphate lactaldehyde-lyase | L-Rhamnulose 1-phosphate <=> Glycerone-phosphate + L-Lactaldehyde | cytosol_0 | 4.1.2.19 | kb|g.1630.peg.2406 | -
L-Rhamnose ketol-isomerase | L-Rhamnose <=> L-Rhamnulose | cytosol_0 | 5.3.1.14 | kb|g.1630.peg.2557 | -
ATP:L-rhamnulose 1-phosphotransferase | ATP + L-Rhamnulose <=> ADP + L-Rhamnulose 1-phosphate | cytosol_0 | 2.7.1.5 | kb|g.1630.peg.2829 | -
L-Fucose ketol-isomerase | L-Fucose <=> L-Fuculose | cytosol_0 | 5.3.1.25, 5.3.1.3 | kb|g.1630.peg.1518 | -
ATP:L-fuculose 1-phosphotransferase | ATP + L-Fuculose <=> ADP + L-Fuculose1-phosphate | cytosol_0 | 2.7.1.51 | kb|g.1630.peg.1117 | -
D-Mannose 6-phosphate 1,6-phosphomutase | D-mannose-6-phosphate <=> D-Mannose1-phosphate | cytosol_0 | 5.4.2.8 | (kb|g.1630.peg.687) or (kb|g.1630.peg.592) | -
GDP:D-mannose-1-phosphate guanylyltransferase | GDP + D-Mannose1-phosphate <=> Phosphate + H+ + GDP-mannose | cytosol_0 | 2.7.7.22 | (kb|g.1630.peg.736) or (kb|g.1630.peg.16) | -
GDPmannose 4,6-hydro-lyase | GDP-mannose => H2O + GDP-4-dehydro-D-rhamnose | cytosol_0 | 4.2.1.47 | kb|g.1630.peg.903 | -

Subsystem: Fructose and mannose metabolism